Thiamine metabolism in Clostridium citroniae WAL-17108
Subsystem of AGORA 1.03 Clostridium citroniae WAL-17108, a genome-scale metabolic model of Clostridium citroniae WAL-17108. It holds 9 reactions and 11 genes.

1. 4-amino-5-hydroxymethyl-2-methylpyrimidine synthetase
   5-amino-1-(5-phospho-D-ribosyl)imidazole + H2O => 4-Amino-5-hydroxymethyl-2-methylpyrimidine + glycolaldehyde + 0.5 O2 + phosphate  (cytosol)
   Genes: g.27477.CDS.686

2. hydroxymethylpyrimidine kinase (ATP), EC 2.7.1.49
   4-Amino-5-hydroxymethyl-2-methylpyrimidine + ATP => 4-Amino-2-methyl-5-phosphomethylpyrimidine + ADP + H+  (cytosol)
   Genes: 742733.3.peg.4740

3. phosphomethylpyrimidine kinase, EC 2.7.4.7
   4-Amino-2-methyl-5-phosphomethylpyrimidine + ATP => 2-Methyl-4-amino-5-hydroxymethylpyrimidine diphosphate + ADP  (cytosol)
   Genes: 742733.3.peg.4740

4. thiamine-phosphate diphosphorylase, EC 2.5.1.3
   2-Methyl-4-amino-5-hydroxymethylpyrimidine diphosphate + 4-Methyl-5-(2-phosphoethyl)-thiazole + H+ => Diphosphate + Thiamin monophosphate  (cytosol)
   Genes: 742733.3.peg.1854 or 742733.3.peg.4059

5. 4-amino-2-methyl-5-phosphomethylpyrimidine synthetase
   5-amino-1-(5-phospho-D-ribosyl)imidazole + H2O + NAD+ => 4-Amino-2-methyl-5-phosphomethylpyrimidine + 2 Formate + 3 H+ + NADH  (cytosol)
   Genes: 742733.3.peg.580

6. thiazole phosphate synthesis
   ATP + L-cysteine + 1-deoxy-D-xylulose 5-phosphate + L-tyrosine => 4-Hydroxy-benzyl alcohol + 4-Methyl-5-(2-phosphoethyl)-thiazole + L-alanine + AMP + CO2 + H2O + H+ + Diphosphate  (cytosol)
   Genes: 742733.3.peg.1852

7. Thiamin Pyrophosphokinase (Ec 2.7.6.2)
   ATP + Thiamin => AMP + H+ + Thiamine diphosphate  (cytosol)
   Genes: g.27477.CDS.215

8. thiaminase, EC 3.5.99.2
   H2O + Thiamin => 4-Amino-5-hydroxymethyl-2-methylpyrimidine + 4-Methyl-5-(2-hydroxyethyl)-thiazole + H+  (cytosol)
   Genes: g.27477.CDS.6084 or g.27477.CDS.5084 or g.27477.CDS.2853

9. hydroxyethylthiazole kinase, EC 2.7.1.50
   4-Methyl-5-(2-hydroxyethyl)-thiazole + ATP => 4-Methyl-5-(2-phosphoethyl)-thiazole + ADP + H+  (cytosol)
   Genes: g.27477.CDS.4579

Genes: g.27477.CDS.686, 742733.3.peg.580, g.27477.CDS.4579, 742733.3.peg.4740, 742733.3.peg.1852, g.27477.CDS.215, g.27477.CDS.6084, g.27477.CDS.5084, g.27477.CDS.2853, 742733.3.peg.1854, 742733.3.peg.4059